Citrate cycle (TCA cycle) in Ruminococcus flavefaciens
Subsystem of . (ModelSEED/MicrobiomeNotebooks), a genome-scale metabolic model of Ruminococcus flavefaciens. It holds 8 reactions and 12 genes.
The model file names no subsystems; reactions are grouped by the subsystem or pathway that their identifiers have in BiGG, VMH, KEGG or MetaCyc, so a group may be only a fragment of its pathway.

- L-Malate <-> H2O + Fumarate in the cytosol. (S)-malate hydro-lyase (fumarate-forming) (EC 4.2.1.2), encoded by KAAOMA_04135.
- NADP + Isocitrate <-> NADPH + H+ + Oxalosuccinate in the cytosol. Isocitrate:NADP+ oxidoreductase (decarboxylating) (EC 1.1.1.42), encoded by KAAOMA_04145 or KAAOMA_05045.
- H+ + Oxalosuccinate -> CO2 + 2-Oxoglutarate in the cytosol. oxalosuccinate carboxy-lyase (2-oxoglutarate-forming) (EC 1.1.1.42, 4.1.1.-), encoded by KAAOMA_04145 or KAAOMA_05045.
- CoA + 2-Oxoglutarate + 2 Oxidizedferredoxin -> CO2 + H+ + Succinyl-CoA + 2 Reducedferredoxin in the cytosol. 2-oxoglutarate:ferredoxin oxidoreductase (decarboxylating) (EC 1.2.7.3), encoded by KAAOMA_18645 and KAAOMA_18655 and KAAOMA_18650 and KAAOMA_18640.
- Isocitrate <-> H2O + cis-Aconitate in the cytosol. isocitrate hydro-lyase (cis-aconitate-forming) (EC 4.2.1.3), encoded by KAAOMA_04165.
- Citrate <-> H2O + cis-Aconitate in the cytosol. citrate hydro-lyase (cis-aconitate-forming) (EC 4.2.1.3, 4.2.1.4), encoded by KAAOMA_04165.
- H2O + Acetyl-CoA + Oxaloacetate -> CoA + H+ + Citrate in the cytosol. acetyl-CoA:oxaloacetate C-acetyltransferase (thioester-hydrolysing) (EC 2.3.3.1, 2.3.3.16, 2.3.3.3), encoded by KAAOMA_02885 or KAAOMA_05040 or KAAOMA_05275 or KAAOMA_10510.
- ATP + CoA + Succinate -> ADP + Phosphate + Succinyl-CoA in the cytosol. Succinate:CoA ligase (ADP-forming) (EC 6.2.1.5), no gene assigned.

Genes: KAAOMA_04145, KAAOMA_05045, KAAOMA_04135, KAAOMA_04165, KAAOMA_02885, KAAOMA_05040, KAAOMA_05275, KAAOMA_10510, KAAOMA_18645, KAAOMA_18655, KAAOMA_18650, KAAOMA_18640